One subsystem of bin_41 (msysbio/microbetag), a genome-scale metabolic model of an organism or community that the file does not name: 13 reactions and 25 genes.
The model file names no subsystems; reactions are grouped by the subsystem or pathway that their identifiers have in BiGG, VMH, KEGG or MetaCyc, so a group may be only a fragment of its pathway.

reaction | equation | compartment | EC | gene rule | PMID
(S)-alpha-hydroxyglutarate dehydrogenase | (S)-2-Hydroxyglutarate + Nicotinamide adenine dinucleotide ⇌ 2-Oxoglutarate + H+ + Nicotinamide adenine dinucleotide - reduced | cytosol | 1.1.1.272, 1.1.1.399 | - | -
D-serine dehydrogenase | Nicotinamide adenine dinucleotide phosphate + D-Serine ⇌ 2-Aminomalonate semialdehyde + H+ + Nicotinamide adenine dinucleotide phosphate - reduced | cytosol | - | SCN18_26_2_15_R1_F_scaffold_47_147533_148612__ | -
L-serine dehydrogenase | Nicotinamide adenine dinucleotide phosphate + L-Serine ⇌ 2-Aminomalonate semialdehyde + H+ + Nicotinamide adenine dinucleotide phosphate - reduced | cytosol | 1.1.1.276 | SCN18_26_2_15_R1_F_scaffold_47_147533_148612__ | -
Glycerate kinase | ATP + (R)-Glycerate → D-Glycerate 2-phosphate + ADP + H+ | cytosol | 2.7.1.165, 2.7.1.31 | SCN18_26_2_15_R1_F_scaffold_273_30768_32168__ | -
Phosphoglycerate dehydrogenase | 3-Phospho-D-glycerate + Nicotinamide adenine dinucleotide → 3-Phosphohydroxypyruvate + H+ + Nicotinamide adenine dinucleotide - reduced | cytosol | 1.1.1.95 | SCN18_26_2_15_R1_F_scaffold_185_104314_105309__ or SCN18_26_2_15_R1_F_scaffold_223_75789_76850__ or SCN18_26_2_15_R1_F_scaffold_267_32434_33393__ or SCN18_26_2_15_R1_F_scaffold_47_300737_302380__ or SCN18_26_2_15_R1_F_scaffold_48_195549_196538__ or SCN18_26_2_15_R1_F_scaffold_77_172479_173525__ or (SCN18_26_2_15_R1_F_scaffold_49_304238_305182__ and SCN18_26_2_15_R1_F_scaffold_77_172479_173525__) | -
Phosphoserine transaminase | 3-Phosphohydroxypyruvate + L-Glutamate → 2-Oxoglutarate + O-Phospho-L-serine | cytosol | 2.6.1.52 | SCN18_26_2_15_R1_F_scaffold_139_37446_38579__ | -
Phosphoserine phosphatase (L-serine) | H2O + O-Phospho-L-serine → Phosphate + L-Serine | cytosol | 3.1.3.3 | SCN18_26_2_15_R1_F_scaffold_155_80434_82170__ or SCN18_26_2_15_R1_F_scaffold_65_480071_481279__ | -
Glycine hydroxymethyltransferase, reversible | L-Serine + 5,6,7,8-Tetrahydrofolate ⇌ Glycine + H2O + 5,10-Methylenetetrahydrofolate | cytosol | 2.1.2.1 | SCN18_26_2_15_R1_F_scaffold_109_74713_76248__ or SCN18_26_2_15_R1_F_scaffold_47_252063_253364__ or SCN18_26_2_15_R1_F_scaffold_54_56888_58276__ | -
L-serine deaminase | L-Serine → Ammonium + Pyruvate | cytosol | 4.3.1.15, 4.3.1.17, 4.3.1.19 | SCN18_26_2_15_R1_F_scaffold_109_173464_174447__ or SCN18_26_2_15_R1_F_scaffold_155_14066_15019__ or SCN18_26_2_15_R1_F_scaffold_240_66103_67107__ or SCN18_26_2_15_R1_F_scaffold_289_13326_14600__ | -
Sarcosine oxidase | H2O + O2 + Sarcosine → Formaldehyde + Glycine + Hydrogen peroxide | cytosol | 1.5.3.1 | SCN18_26_2_15_R1_F_scaffold_48_64791_65957__ | -
D-serine deaminase | D-Serine → Ammonium + Pyruvate | cytosol | 4.3.1.18 | SCN18_26_2_15_R1_F_scaffold_206_11410_12510__ | -
S-2-hydroxyglutarate oxidase | (S)-2-Hydroxyglutarate + O2 → 2-Oxoglutarate + Hydrogen peroxide | cytosol | - | SCN18_26_2_15_R1_F_scaffold_155_32011_33486__ | -
L-threonine dehydrogenase | Nicotinamide adenine dinucleotide + L-Threonine → L-2-Amino-3-oxobutanoate + H+ + Nicotinamide adenine dinucleotide - reduced | cytosol | 1.1.1.103 | SCN18_26_2_15_R1_F_scaffold_2589_4217_5263__ or SCN18_26_2_15_R1_F_scaffold_506_17413_18534__ or SCN18_26_2_15_R1_F_scaffold_54_305243_306319__ | -

Subsystem: Glycine and Serine Metabolism